# Fatty acid metabolism - Thermothelomyces thermophilus
KEGG pathway mtm01212
Organism: Thermothelomyces thermophilus (Eukaryotes > Fungi > Ascomycetes > Sordariomycetes)
Derived from the reference map by orthology, which does not show that the pathway is active here.
Class: Pathway map

## Fatty acid biosynthesis, elongation (module M00083, complete in this genome)
Step 1: Acetyl-[acyl-carrier protein] + Malonyl-[acyl-carrier protein] => Acetoacetyl-[acp]. Acetyl-[acyl-carrier protein] + Malonyl-[acyl-carrier protein] <=> Acetoacetyl-[acp] + CO2 + Acyl-carrier protein (R04355, EC 2.3.1.179, 2.3.1.86). Catalysed by fatty acid synthase subunit alpha, fungi type: MYCTH_2310232; 3-oxoacyl-[acyl-carrier-protein] synthase II: MYCTH_2303929.
Step 2: Acetoacetyl-[acp] => (3R)-3-Hydroxybutanoyl-[acyl-carrier protein]. (3R)-3-Hydroxybutanoyl-[acyl-carrier protein] + NADP+ <=> Acetoacetyl-[acp] + NADPH + H+ (R04533, EC 1.1.1.100, 2.3.1.86). Catalysed by 3-oxoacyl-[acyl-carrier protein] reductase: MYCTH_2299448, MYCTH_2308261; fatty acid synthase subunit alpha, fungi type: MYCTH_2310232.
Step 3: (3R)-3-Hydroxybutanoyl-[acyl-carrier protein] => But-2-enoyl-[acyl-carrier protein]. (3R)-3-Hydroxybutanoyl-[acyl-carrier protein] <=> But-2-enoyl-[acyl-carrier protein] + H2O (R04428, EC 2.3.1.86). Catalysed by fatty acid synthase subunit beta, fungi type: MYCTH_2310228.
Step 4: But-2-enoyl-[acyl-carrier protein] => Butyryl-[acp]. Butyryl-[acp] + NADP+ <=> But-2-enoyl-[acyl-carrier protein] + NADPH + H+ (R04430, EC 2.3.1.86, 1.3.1.-). Catalysed by fatty acid synthase subunit beta, fungi type: MYCTH_2310228; mitochondrial enoyl-[acyl-carrier protein] reductase / trans-2-enoyl-CoA reductase: MYCTH_39983.
Step 5: Butyryl-[acp] + Malonyl-[acyl-carrier protein] => 3-Oxohexanoyl-[acp]. Butyryl-[acp] + Malonyl-[acyl-carrier protein] <=> 3-Oxohexanoyl-[acp] + CO2 + Acyl-carrier protein (R04952, EC 2.3.1.179, 2.3.1.86). Catalysed by fatty acid synthase subunit alpha, fungi type: MYCTH_2310232; 3-oxoacyl-[acyl-carrier-protein] synthase II: MYCTH_2303929.
Step 6: 3-Oxohexanoyl-[acp] => (3R)-3-Hydroxyhexanoyl-[acyl-carrier protein]. (3R)-3-Hydroxyhexanoyl-[acyl-carrier protein] + NADP+ <=> 3-Oxohexanoyl-[acp] + NADPH + H+ (R04953, EC 1.1.1.100, 2.3.1.86). Catalysed by 3-oxoacyl-[acyl-carrier protein] reductase: MYCTH_2299448, MYCTH_2308261; fatty acid synthase subunit alpha, fungi type: MYCTH_2310232.
Step 7: (3R)-3-Hydroxyhexanoyl-[acyl-carrier protein] => trans-Hex-2-enoyl-[acp]. (3R)-3-Hydroxyhexanoyl-[acyl-carrier protein] <=> trans-Hex-2-enoyl-[acp] + H2O (R04954, EC 2.3.1.86). Catalysed by fatty acid synthase subunit beta, fungi type: MYCTH_2310228.
Step 8: trans-Hex-2-enoyl-[acp] => Hexanoyl-[acp]. Hexanoyl-[acp] + NADP+ <=> trans-Hex-2-enoyl-[acp] + NADPH + H+ (R04956, EC 2.3.1.86, 1.3.1.-). Catalysed by fatty acid synthase subunit beta, fungi type: MYCTH_2310228; mitochondrial enoyl-[acyl-carrier protein] reductase / trans-2-enoyl-CoA reductase: MYCTH_39983.
Step 9: Hexanoyl-[acp] + Malonyl-[acyl-carrier protein] => 3-Oxooctanoyl-[acp]. Hexanoyl-[acp] + Malonyl-[acyl-carrier protein] <=> 3-Oxooctanoyl-[acp] + CO2 + Acyl-carrier protein (R04957, EC 2.3.1.179, 2.3.1.86). Catalysed by fatty acid synthase subunit alpha, fungi type: MYCTH_2310232; 3-oxoacyl-[acyl-carrier-protein] synthase II: MYCTH_2303929.
Step 10: 3-Oxooctanoyl-[acp] => (3R)-3-Hydroxyoctanoyl-[acyl-carrier protein]. (3R)-3-Hydroxyoctanoyl-[acyl-carrier protein] + NADP+ <=> 3-Oxooctanoyl-[acp] + NADPH + H+ (R04536, EC 1.1.1.100, 2.3.1.86). Catalysed by 3-oxoacyl-[acyl-carrier protein] reductase: MYCTH_2299448, MYCTH_2308261; fatty acid synthase subunit alpha, fungi type: MYCTH_2310232.
Step 11: (3R)-3-Hydroxyoctanoyl-[acyl-carrier protein] => trans-Oct-2-enoyl-[acp]. (3R)-3-Hydroxyoctanoyl-[acyl-carrier protein] <=> trans-Oct-2-enoyl-[acp] + H2O (R04537, EC 2.3.1.86). Catalysed by fatty acid synthase subunit beta, fungi type: MYCTH_2310228.
Step 12: trans-Oct-2-enoyl-[acp] => Octanoyl-[acp]. Octanoyl-[acp] + NADP+ <=> trans-Oct-2-enoyl-[acp] + NADPH + H+ (R04959, EC 2.3.1.86, 1.3.1.-). Catalysed by fatty acid synthase subunit beta, fungi type: MYCTH_2310228; mitochondrial enoyl-[acyl-carrier protein] reductase / trans-2-enoyl-CoA reductase: MYCTH_39983.
Step 13: Octanoyl-[acp] + Malonyl-[acyl-carrier protein] => 3-Oxodecanoyl-[acp]. Octanoyl-[acp] + Malonyl-[acyl-carrier protein] <=> 3-Oxodecanoyl-[acp] + CO2 + Acyl-carrier protein (R04960, EC 2.3.1.179, 2.3.1.86). Catalysed by fatty acid synthase subunit alpha, fungi type: MYCTH_2310232; 3-oxoacyl-[acyl-carrier-protein] synthase II: MYCTH_2303929.
Step 14: 3-Oxodecanoyl-[acp] => (3R)-3-Hydroxydecanoyl-[acyl-carrier protein]. (3R)-3-Hydroxydecanoyl-[acyl-carrier protein] + NADP+ <=> 3-Oxodecanoyl-[acp] + NADPH (R04534, EC 1.1.1.100, 2.3.1.86). Catalysed by 3-oxoacyl-[acyl-carrier protein] reductase: MYCTH_2299448, MYCTH_2308261; fatty acid synthase subunit alpha, fungi type: MYCTH_2310232.
Step 15: (3R)-3-Hydroxydecanoyl-[acyl-carrier protein] => trans-Dec-2-enoyl-[acp]. (3R)-3-Hydroxydecanoyl-[acyl-carrier protein] <=> trans-Dec-2-enoyl-[acp] + H2O (R04535, EC 2.3.1.86). Catalysed by fatty acid synthase subunit beta, fungi type: MYCTH_2310228.
Step 16: trans-Dec-2-enoyl-[acp] => Decanoyl-[acp]. Decanoyl-[acp] + NADP+ <=> trans-Dec-2-enoyl-[acp] + NADPH + H+ (R04962, EC 2.3.1.86, 1.3.1.-). Catalysed by fatty acid synthase subunit beta, fungi type: MYCTH_2310228; mitochondrial enoyl-[acyl-carrier protein] reductase / trans-2-enoyl-CoA reductase: MYCTH_39983.
Step 17: Decanoyl-[acp] + Malonyl-[acyl-carrier protein] => 3-Oxododecanoyl-[acp]. Decanoyl-[acp] + Malonyl-[acyl-carrier protein] <=> 3-Oxododecanoyl-[acp] + CO2 + Acyl-carrier protein (R04963, EC 2.3.1.179, 2.3.1.86). Catalysed by fatty acid synthase subunit alpha, fungi type: MYCTH_2310232; 3-oxoacyl-[acyl-carrier-protein] synthase II: MYCTH_2303929.
Step 18: 3-Oxododecanoyl-[acp] => (3R)-3-Hydroxydodecanoyl-[acyl-carrier protein]. (3R)-3-Hydroxydodecanoyl-[acyl-carrier protein] + NADP+ <=> 3-Oxododecanoyl-[acp] + NADPH + H+ (R04964, EC 1.1.1.100, 2.3.1.86). Catalysed by 3-oxoacyl-[acyl-carrier protein] reductase: MYCTH_2299448, MYCTH_2308261; fatty acid synthase subunit alpha, fungi type: MYCTH_2310232.
Step 19: (3R)-3-Hydroxydodecanoyl-[acyl-carrier protein] => trans-Dodec-2-enoyl-[acp]. (3R)-3-Hydroxydodecanoyl-[acyl-carrier protein] <=> trans-Dodec-2-enoyl-[acp] + H2O (R04965, EC 2.3.1.86). Catalysed by fatty acid synthase subunit beta, fungi type: MYCTH_2310228.
Step 20: trans-Dodec-2-enoyl-[acp] => Dodecanoyl-[acyl-carrier protein]. Dodecanoyl-[acyl-carrier protein] + NADP+ <=> trans-Dodec-2-enoyl-[acp] + NADPH + H+ (R04725, EC 2.3.1.86, 1.3.1.-). Catalysed by fatty acid synthase subunit beta, fungi type: MYCTH_2310228; mitochondrial enoyl-[acyl-carrier protein] reductase / trans-2-enoyl-CoA reductase: MYCTH_39983.
Step 21: Dodecanoyl-[acyl-carrier protein] + Malonyl-[acyl-carrier protein] => 3-Oxotetradecanoyl-[acp]. Dodecanoyl-[acyl-carrier protein] + Malonyl-[acyl-carrier protein] <=> 3-Oxotetradecanoyl-[acp] + CO2 + Acyl-carrier protein (R04726, EC 2.3.1.179, 2.3.1.86). Catalysed by fatty acid synthase subunit alpha, fungi type: MYCTH_2310232; 3-oxoacyl-[acyl-carrier-protein] synthase II: MYCTH_2303929.
Step 22: 3-Oxotetradecanoyl-[acp] => (3R)-3-Hydroxytetradecanoyl-[acyl-carrier protein]. (3R)-3-Hydroxytetradecanoyl-[acyl-carrier protein] + NADP+ <=> 3-Oxotetradecanoyl-[acp] + NADPH + H+ (R04566, EC 1.1.1.100, 2.3.1.86). Catalysed by 3-oxoacyl-[acyl-carrier protein] reductase: MYCTH_2299448, MYCTH_2308261; fatty acid synthase subunit alpha, fungi type: MYCTH_2310232.
Step 23: (3R)-3-Hydroxytetradecanoyl-[acyl-carrier protein] => trans-Tetradec-2-enoyl-[acp]. (3R)-3-Hydroxytetradecanoyl-[acyl-carrier protein] <=> trans-Tetradec-2-enoyl-[acp] + H2O (R04568, EC 2.3.1.86). Catalysed by fatty acid synthase subunit beta, fungi type: MYCTH_2310228.
Step 24: trans-Tetradec-2-enoyl-[acp] => Tetradecanoyl-[acp]. Tetradecanoyl-[acp] + NADP+ <=> trans-Tetradec-2-enoyl-[acp] + NADPH + H+ (R04967, EC 2.3.1.86, 1.3.1.-). Catalysed by fatty acid synthase subunit beta, fungi type: MYCTH_2310228; mitochondrial enoyl-[acyl-carrier protein] reductase / trans-2-enoyl-CoA reductase: MYCTH_39983.
Step 25: Tetradecanoyl-[acp] + Malonyl-[acyl-carrier protein] => 3-Oxohexadecanoyl-[acp]. Tetradecanoyl-[acp] + Malonyl-[acyl-carrier protein] <=> 3-Oxohexadecanoyl-[acp] + CO2 + Acyl-carrier protein (R04968, EC 2.3.1.179, 2.3.1.86). Catalysed by fatty acid synthase subunit alpha, fungi type: MYCTH_2310232; 3-oxoacyl-[acyl-carrier-protein] synthase II: MYCTH_2303929.
Step 26: 3-Oxohexadecanoyl-[acp] => (3R)-3-Hydroxypalmitoyl-[acyl-carrier protein]. (3R)-3-Hydroxypalmitoyl-[acyl-carrier protein] + NADP+ <=> 3-Oxohexadecanoyl-[acp] + NADPH + H+ (R04543, EC 1.1.1.100, 2.3.1.86). Catalysed by 3-oxoacyl-[acyl-carrier protein] reductase: MYCTH_2299448, MYCTH_2308261; fatty acid synthase subunit alpha, fungi type: MYCTH_2310232.
Step 27: (3R)-3-Hydroxypalmitoyl-[acyl-carrier protein] => trans-Hexadec-2-enoyl-[acp]. (3R)-3-Hydroxypalmitoyl-[acyl-carrier protein] <=> trans-Hexadec-2-enoyl-[acp] + H2O (R04544, EC 2.3.1.86). Catalysed by fatty acid synthase subunit beta, fungi type: MYCTH_2310228.
Step 28: trans-Hexadec-2-enoyl-[acp] => Hexadecanoyl-[acp]. Hexadecanoyl-[acp] + NADP+ <=> trans-Hexadec-2-enoyl-[acp] + NADPH + H+ (R04970, EC 2.3.1.86, 1.3.1.-). Catalysed by fatty acid synthase subunit beta, fungi type: MYCTH_2310228; mitochondrial enoyl-[acyl-carrier protein] reductase / trans-2-enoyl-CoA reductase: MYCTH_39983.

## Fatty acid biosynthesis, initiation (module M00082, complete in this genome)
Step 1: Acetyl-CoA => Malonyl-CoA. ATP + Acetyl-CoA + HCO3- <=> ADP + Orthophosphate + Malonyl-CoA (R00742, EC 6.4.1.2). Catalysed by acetyl-CoA carboxylase / biotin carboxylase 1: MYCTH_2299715.
Step 2: Malonyl-CoA => Malonyl-[acyl-carrier protein]. Malonyl-CoA + Acyl-carrier protein <=> CoA + Malonyl-[acyl-carrier protein] (R01626, EC 2.3.1.39, 2.3.1.86). Catalysed by [acyl-carrier-protein] S-malonyltransferase: MYCTH_2307432; fatty acid synthase subunit beta, fungi type: MYCTH_2310228.
Step 3: From the substrate of step 1: Acetyl-CoA => Acetyl-[acyl-carrier protein]. Acetyl-CoA + Acyl-carrier protein <=> CoA + Acetyl-[acyl-carrier protein] (R01624, EC 2.3.1.86). Catalysed by fatty acid synthase subunit beta, fungi type: MYCTH_2310228.
Step 4: Acetyl-[acyl-carrier protein] + Malonyl-[acyl-carrier protein] => Acetoacetyl-[acp]. Reaction R04355 (MYCTH_2310232, MYCTH_2303929), as in step 1 of module M00083.

## beta-Oxidation (module M00087, partly present)
Step 1: Palmitoyl-CoA => trans-Hexadec-2-enoyl-CoA. Palmitoyl-CoA + FAD <=> trans-Hexadec-2-enoyl-CoA + FADH2 (R01279, EC 1.3.8.7). Catalysed by acyl-CoA dehydrogenase: MYCTH_2301430.
Step 2: trans-Hexadec-2-enoyl-CoA <=> (S)-3-Hydroxyhexadecanoyl-CoA. (S)-3-Hydroxyhexadecanoyl-CoA <=> trans-Hexadec-2-enoyl-CoA + H2O (R04738, EC 4.2.1.17). Catalysed by enoyl-CoA hydratase: MYCTH_2303755.
Step 3: (S)-3-Hydroxyhexadecanoyl-CoA <=> 3-Oxopalmitoyl-CoA. Reaction R04737. No gene is listed for this step.
Step 4: 3-Oxopalmitoyl-CoA <=> Tetradecanoyl-CoA + Acetyl-CoA. Tetradecanoyl-CoA + Acetyl-CoA <=> CoA + 3-Oxopalmitoyl-CoA (R03991, EC 2.3.1.16). Catalysed by acetyl-CoA acyltransferase 1: MYCTH_108115, MYCTH_111331, MYCTH_2307188.
Step 5: Tetradecanoyl-CoA => trans-Tetradec-2-enoyl-CoA. Tetradecanoyl-CoA + FAD <=> trans-Tetradec-2-enoyl-CoA + FADH2 (R03990, EC 1.3.8.7). Catalysed by acyl-CoA dehydrogenase: MYCTH_2301430.
Step 6: trans-Tetradec-2-enoyl-CoA <=> (S)-3-Hydroxytetradecanoyl-CoA. (S)-3-Hydroxytetradecanoyl-CoA <=> trans-Tetradec-2-enoyl-CoA + H2O (R04740, EC 4.2.1.17). Catalysed by enoyl-CoA hydratase: MYCTH_2303755.
Step 7: (S)-3-Hydroxytetradecanoyl-CoA <=> 3-Oxotetradecanoyl-CoA. Reaction R04739. No gene is listed for this step.
Step 8: 3-Oxotetradecanoyl-CoA <=> Lauroyl-CoA + Acetyl-CoA. Lauroyl-CoA + Acetyl-CoA <=> CoA + 3-Oxotetradecanoyl-CoA (R03858, EC 2.3.1.16). Catalysed by acetyl-CoA acyltransferase 1: MYCTH_108115, MYCTH_111331, MYCTH_2307188.
Step 9: Lauroyl-CoA => 2-trans-Dodecenoyl-CoA. Lauroyl-CoA + FAD <=> 2-trans-Dodecenoyl-CoA + FADH2 (R03857, EC 1.3.8.7). Catalysed by acyl-CoA dehydrogenase: MYCTH_2301430.
Step 10: 2-trans-Dodecenoyl-CoA <=> (S)-3-Hydroxydodecanoyl-CoA. (S)-3-Hydroxydodecanoyl-CoA <=> 2-trans-Dodecenoyl-CoA + H2O (R04170, EC 4.2.1.17). Catalysed by enoyl-CoA hydratase: MYCTH_2303755.
Step 11: (S)-3-Hydroxydodecanoyl-CoA <=> 3-Oxododecanoyl-CoA. Reaction R04741. No gene is listed for this step.
Step 12: 3-Oxododecanoyl-CoA <=> Decanoyl-CoA + Acetyl-CoA. Decanoyl-CoA + Acetyl-CoA <=> CoA + 3-Oxododecanoyl-CoA (R04742, EC 2.3.1.16). Catalysed by acetyl-CoA acyltransferase 1: MYCTH_108115, MYCTH_111331, MYCTH_2307188.
Step 13: Decanoyl-CoA => trans-Dec-2-enoyl-CoA. Decanoyl-CoA + FAD <=> trans-Dec-2-enoyl-CoA + FADH2 (R04754, EC 1.3.8.7). Catalysed by acyl-CoA dehydrogenase: MYCTH_2301430.
Step 14: trans-Dec-2-enoyl-CoA <=> (S)-Hydroxydecanoyl-CoA. (S)-Hydroxydecanoyl-CoA <=> trans-Dec-2-enoyl-CoA + H2O (R04744, EC 4.2.1.17). Catalysed by enoyl-CoA hydratase: MYCTH_2303755.
Step 15: (S)-Hydroxydecanoyl-CoA <=> 3-Oxodecanoyl-CoA. Reaction R04743. No gene is listed for this step.
Step 16: 3-Oxodecanoyl-CoA <=> Octanoyl-CoA + Acetyl-CoA. Octanoyl-CoA + Acetyl-CoA <=> CoA + 3-Oxodecanoyl-CoA (R03778, EC 2.3.1.16). Catalysed by acetyl-CoA acyltransferase 1: MYCTH_108115, MYCTH_111331, MYCTH_2307188.
Step 17: Octanoyl-CoA => trans-Oct-2-enoyl-CoA. Octanoyl-CoA + FAD <=> trans-Oct-2-enoyl-CoA + FADH2 (R03777, EC 1.3.8.7). Catalysed by acyl-CoA dehydrogenase: MYCTH_2301430.
Step 18: trans-Oct-2-enoyl-CoA <=> (S)-3-Hydroxyoctanoyl-CoA. (S)-3-Hydroxyoctanoyl-CoA <=> trans-Oct-2-enoyl-CoA + H2O (R04746, EC 4.2.1.17). Catalysed by enoyl-CoA hydratase: MYCTH_2303755.
Step 19: (S)-3-Hydroxyoctanoyl-CoA <=> 3-Oxooctanoyl-CoA. Reaction R04745. No gene is listed for this step.
Step 20: 3-Oxooctanoyl-CoA <=> Hexanoyl-CoA + Acetyl-CoA. Hexanoyl-CoA + Acetyl-CoA <=> CoA + 3-Oxooctanoyl-CoA (R04747, EC 2.3.1.16). Catalysed by acetyl-CoA acyltransferase 1: MYCTH_108115, MYCTH_111331, MYCTH_2307188.
Step 21: Hexanoyl-CoA => trans-Hex-2-enoyl-CoA. Hexanoyl-CoA + FAD <=> trans-Hex-2-enoyl-CoA + FADH2 (R04751, EC 1.3.8.5, 1.3.8.7). Catalysed by acyl-CoA dehydrogenase: MYCTH_2301430; short-chain 2-methylacyl-CoA dehydrogenase: MYCTH_2310435.
Step 22: trans-Hex-2-enoyl-CoA <=> (S)-Hydroxyhexanoyl-CoA. (S)-Hydroxyhexanoyl-CoA <=> trans-Hex-2-enoyl-CoA + H2O (R04749, EC 4.2.1.17). Catalysed by enoyl-CoA hydratase: MYCTH_2303755.
Step 23: (S)-Hydroxyhexanoyl-CoA <=> 3-Oxohexanoyl-CoA. Reaction R04748. No gene is listed for this step.
Step 24: 3-Oxohexanoyl-CoA <=> Butanoyl-CoA + Acetyl-CoA. Acetyl-CoA + Butanoyl-CoA <=> CoA + 3-Oxohexanoyl-CoA (R01177, EC 2.3.1.16, 2.3.1.9). Catalysed by acetyl-CoA C-acetyltransferase: MYCTH_105847, MYCTH_2298614; acetyl-CoA acyltransferase 1: MYCTH_108115, MYCTH_111331, MYCTH_2307188.
Step 25: Butanoyl-CoA <=> Crotonoyl-CoA. Butanoyl-CoA + FAD <=> FADH2 + Crotonoyl-CoA (R01175, EC 1.3.8.7). Catalysed by acyl-CoA dehydrogenase: MYCTH_2301430; short-chain 2-methylacyl-CoA dehydrogenase: MYCTH_2310435.
Step 26: Crotonoyl-CoA <=> (S)-3-Hydroxybutanoyl-CoA. (S)-3-Hydroxybutanoyl-CoA <=> Crotonoyl-CoA + H2O (R03026, EC 4.2.1.17). Catalysed by enoyl-CoA hydratase: MYCTH_2303755.
Step 27: (S)-3-Hydroxybutanoyl-CoA <=> Acetoacetyl-CoA. Reaction R01975. No gene is listed for this step.
Step 28: Acetoacetyl-CoA <=> Acetyl-CoA. 2 Acetyl-CoA <=> CoA + Acetoacetyl-CoA (R00238, EC 2.3.1.16, 2.3.1.9). Catalysed by acetyl-CoA C-acetyltransferase: MYCTH_105847, MYCTH_2298614; acetyl-CoA acyltransferase 1: MYCTH_108115, MYCTH_111331, MYCTH_2307188.

## Further reactions
* trans-Hex-2-enoyl-CoA => Hexanoyl-CoA. trans-Hex-2-enoyl-CoA + NADPH + H+ <=> Hexanoyl-CoA + NADP+ (R06985, EC 1.3.1.38). Catalysed by mitochondrial enoyl-[acyl-carrier protein] reductase / trans-2-enoyl-CoA reductase: MYCTH_39983.
* trans-Oct-2-enoyl-CoA => Octanoyl-CoA. Octanoyl-CoA + NADP+ <=> trans-Oct-2-enoyl-CoA + NADPH + H+ (R03776, EC 1.3.1.38). Catalysed by mitochondrial enoyl-[acyl-carrier protein] reductase / trans-2-enoyl-CoA reductase: MYCTH_39983.
* trans-Dec-2-enoyl-CoA => Decanoyl-CoA. Decanoyl-CoA + NADP+ <=> trans-Dec-2-enoyl-CoA + NADPH + H+ (R04753, EC 1.3.1.38). Catalysed by mitochondrial enoyl-[acyl-carrier protein] reductase / trans-2-enoyl-CoA reductase: MYCTH_39983.
* 2-trans-Dodecenoyl-CoA => Lauroyl-CoA. Lauroyl-CoA + NADP+ <=> 2-trans-Dodecenoyl-CoA + NADPH + H+ (R03856, EC 1.3.1.38). Catalysed by mitochondrial enoyl-[acyl-carrier protein] reductase / trans-2-enoyl-CoA reductase: MYCTH_39983.
* trans-Tetradec-2-enoyl-CoA => Tetradecanoyl-CoA. Tetradecanoyl-CoA + NADP+ <=> trans-Tetradec-2-enoyl-CoA + NADPH + H+ (R03989, EC 1.3.1.38). Catalysed by mitochondrial enoyl-[acyl-carrier protein] reductase / trans-2-enoyl-CoA reductase: MYCTH_39983.
* trans-Hexadec-2-enoyl-CoA => Palmitoyl-CoA. Palmitoyl-CoA + NADP+ <=> trans-Hexadec-2-enoyl-CoA + NADPH + H+ (R01278, EC 1.3.1.38). Catalysed by mitochondrial enoyl-[acyl-carrier protein] reductase / trans-2-enoyl-CoA reductase: MYCTH_39983.
* (6Z,9Z,12Z,15Z,18Z,21Z)-3-Oxotetracosahexaenoyl-CoA => (4Z,7Z,10Z,13Z,16Z,19Z)-Docosahexaenoyl-CoA. (4Z,7Z,10Z,13Z,16Z,19Z)-Docosahexaenoyl-CoA + Acetyl-CoA <=> CoA + (6Z,9Z,12Z,15Z,18Z,21Z)-3-Oxotetracosahexaenoyl-CoA (R07937, EC 2.3.1.16, 2.3.1.176). Catalysed by acetyl-CoA acyltransferase 1: MYCTH_108115, MYCTH_111331, MYCTH_2307188; sterol carrier protein 2: MYCTH_2311684.
* (6Z,9Z,12Z,15Z,18Z)-3-Oxotetracosapentaenoyl-CoA => (4Z,7Z,10Z,13Z,16Z)-Docosapentaenoyl-CoA. (4Z,7Z,10Z,13Z,16Z)-Docosapentaenoyl-CoA + Acetyl-CoA <=> CoA + (6Z,9Z,12Z,15Z,18Z)-3-Oxotetracosapentaenoyl-CoA (R07953, EC 2.3.1.16, 2.3.1.176). Catalysed by acetyl-CoA acyltransferase 1: MYCTH_108115, MYCTH_111331, MYCTH_2307188; sterol carrier protein 2: MYCTH_2311684.
* Hexadecanoic acid => Palmitoyl-CoA. ATP + Hexadecanoic acid + CoA <=> AMP + Palmitoyl-CoA + Diphosphate (R01280, EC 6.2.1.3). Catalysed by long-chain-fatty-acid---CoA ligase: MYCTH_2141082, MYCTH_2299360, MYCTH_2306357.
* Hexadecanoyl-[acp] => 3-Oxostearoyl-[acp]. Hexadecanoyl-[acp] + Malonyl-[acyl-carrier protein] <=> 3-Oxostearoyl-[acp] + Acyl-carrier protein + CO2 (R07762, EC 2.3.1.179, 2.3.1.199). Catalysed by 3-oxoacyl-[acyl-carrier-protein] synthase II: MYCTH_2303929; fatty acid elongase 3: MYCTH_79157.
* 3-Oxostearoyl-[acp] => (3R)-3-Hydroxyoctadecanoyl-[acyl-carrier protein]. 3-Oxostearoyl-[acp] + NADPH + H+ <=> (3R)-3-Hydroxyoctadecanoyl-[acyl-carrier protein] + NADP+ (R07763, EC 1.1.1.100). Catalysed by 3-oxoacyl-[acyl-carrier protein] reductase: MYCTH_2299448, MYCTH_2308261.
* Hexadecanoyl-[acp] => Palmitoyl-CoA. Hexadecanoyl-[acp] + CoA <=> Palmitoyl-CoA + Acyl-carrier protein (R10700, EC 2.3.1.86). Catalysed by fatty acid synthase subunit beta, fungi type: MYCTH_2310228.
* Palmitoyl-CoA => Hexadecanoic acid. Palmitoyl-CoA + H2O <=> CoA + Hexadecanoic acid (R01274, EC 3.1.2.22). Catalysed by palmitoyl-protein thioesterase: MYCTH_2310394.
* Palmitoyl-CoA => 3-Oxostearoyl-CoA. Malonyl-CoA + Palmitoyl-CoA <=> 3-Oxostearoyl-CoA + CoA + CO2 (R07758, EC 2.3.1.199). Catalysed by fatty acid elongase 3: MYCTH_79157.
* 3-Oxostearoyl-CoA => 3-Hydroxyoctadecanoyl-CoA. 3-Oxostearoyl-CoA + NADPH + H+ <=> 3-Hydroxyoctadecanoyl-CoA + NADP+ (R07759, EC 1.1.1.330). Catalysed by 17beta-estradiol 17-dehydrogenase / very-long-chain 3-oxoacyl-CoA reductase: MYCTH_2310645.
* 3-Hydroxyoctadecanoyl-CoA => (2E)-Octadecenoyl-CoA. 3-Hydroxyoctadecanoyl-CoA <=> (2E)-Octadecenoyl-CoA + H2O (R07760, EC 4.2.1.134). Catalysed by very-long-chain (3R)-3-hydroxyacyl-CoA dehydratase: MYCTH_2304523.
* (2E)-Octadecenoyl-CoA => Stearoyl-CoA. (2E)-Octadecenoyl-CoA + NADPH + H+ <=> Stearoyl-CoA + NADP+ (R07761, EC 1.3.1.93). Catalysed by very-long-chain enoyl-CoA reductase: MYCTH_2145474.
* Links Stearoyl-CoA and Oleoyl-CoA. Stearoyl-CoA + 2 Ferrocytochrome b5 + Oxygen + 2 H+ <=> Oleoyl-CoA + 2 Ferricytochrome b5 + 2 H2O (R02222, EC 1.14.19.1). Catalysed by stearoyl-CoA desaturase (Delta-9 desaturase): MYCTH_109620.
* Links Oleoyl-CoA and Linoleoyl-CoA. Oleoyl-CoA + 2 Ferrocytochrome b5 + Oxygen + 2 H+ <=> Linoleoyl-CoA + 2 Ferricytochrome b5 + 2 H2O (R11043, EC 1.14.19.6). Catalysed by omega-6 fatty acid desaturase / acyl-lipid omega-6 desaturase (Delta-12 desaturase): MYCTH_88639.
* Linoleoyl-CoA => (9Z,12Z,15Z)-Octadecatrienoyl-CoA. Linoleoyl-CoA + 2 Ferrocytochrome b5 + Oxygen + 2 H+ <=> (9Z,12Z,15Z)-Octadecatrienoyl-CoA + 2 Ferricytochrome b5 + 2 H2O (R12205, EC 1.14.19.-). Catalysed by bifunctional Delta-12/omega-3 fatty acid desaturase: MYCTH_50837.
* Malonate => Malonyl-CoA. ATP + Malonate + CoA <=> AMP + Diphosphate + Malonyl-CoA (R12300, EC 6.2.1.76, 6.2.1.-). Catalysed by malonyl-CoA/methylmalonyl-CoA synthetase: MYCTH_2294540.

## Modules complete in this genome
* beta-Oxidation, acyl-CoA synthesis (M00086)
* Fatty acid elongation in endoplasmic reticulum (M00415)
* Fatty acid biosynthesis, initiation (M00082)
* Fatty acid biosynthesis, elongation (M00083)
